Nucleotide Metabolism in an organism or community that the file does not name
Subsystem of P3_C8 (Mvgnu/glyclact), a genome-scale metabolic model of an organism or community that the file does not name. It holds 37 reactions and 13 genes.
The model file names no subsystems; reactions are grouped by the subsystem or pathway that their identifiers have in BiGG, VMH, KEGG or MetaCyc, so a group may be only a fragment of its pathway.

- AMP + Inorganic triphosphate <=> ADP + Diphosphate in the cytosol. Adenylate kinase (Inorganic triphosphate) (EC 2.7.4.3), encoded by BCBOFKEN_05396. MetaNetX MNXR95451.
- ATP + CO2 + Ammonium => ADP + Carbamoyl phosphate + 2 H+ in the cytosol. Carbamate kinase, encoded by BCBOFKEN_03603.
- Cytidine + DTTP <=> CMP + DTDP + H+ in the cytosol. DTTP cytidine 5'-phosphotransferase, encoded by BCBOFKEN_02004.
- DTTP + NAD+ <=> DTDP + NADP+ + H+ in the cytosol. NAD kinase dTTP, encoded by BCBOFKEN_05593.
- CMP + H2O + H+ => Ammonium + UMP in the cytosol. CMP deaminase (EC 3.5.4.12), encoded by BCBOFKEN_00046. MetaNetX MNXR96803.
- ATP + Ammonium + UTP => ADP + CTP + 2 H+ + Phosphate in the cytosol. CTP synthase  NH3 (EC 6.3.4.2), encoded by BCBOFKEN_03139. Rhea 16597, 16598; KEGG R00571; MetaNetX MNXR96944.
- ATP + Cytidine => ADP + CMP + H+ in the cytosol. Cytidine kinase (ATP), encoded by BCBOFKEN_02004.
- Cytidine + GTP => CMP + GDP + H+ in the cytosol. Cytidine kinase (GTP), encoded by BCBOFKEN_02004.
- Cytidine + DGTP <=> CMP + DGDP + H+ in the cytosol. Cytidylate kinase (dCMP,dGTP), encoded by BCBOFKEN_02004.
- Cytidine + DATP => CMP + DADP + H+ in the cytosol. DATP cytidine 5'-phosphotransferase, encoded by BCBOFKEN_02004.
- ATP + Deoxyadenosine => ADP + DAMP + H+ in the cytosol. Deoxyadenosine kinase, encoded by BCBOFKEN_05927.
- DATP + Uridine => DADP + UMP + H+ in the cytosol. DATP uridine 5'-phosphotransferase, encoded by BCBOFKEN_02004.
- Cytidine + DCTP => CMP + DCDP + H+ in the cytosol. DCTP cytidine 5'-phosphotransferase, encoded by BCBOFKEN_02004.
- ATP + Deoxyguanosine => ADP + DGMP + H+ in the cytosol. ATP deoxyguanosine 5'-phosphotransferase, encoded by BCBOFKEN_05927.
- DGTP + Uridine => DGDP + UMP + H+ in the cytosol. DGTP uridine 5'-phosphotransferase, encoded by BCBOFKEN_02004.
- DTTP + Uridine => DTDP + UMP + H+ in the cytosol. DTTP uridine 5'-phosphotransferase, encoded by BCBOFKEN_02004.
- Cytidine + DUTP => CMP + DUDP + H+ in the cytosol. DUTP cytidine 5'-phosphotransferase, encoded by BCBOFKEN_02004.
- Deoxyuridine + Phosphate <=> 2-Deoxy-D-ribose 1-phosphate + Uracil in the cytosol. Deoxyuridine phosphorylase, encoded by BCBOFKEN_00288.
- Deoxyguanosine + Phosphate <=> 2-Deoxy-D-ribose 1-phosphate + Guanine in the cytosol. Purine-nucleoside phosphorylase (Deoxyguanosine), no gene assigned.
- Deoxyinosine + Phosphate <=> 2-Deoxy-D-ribose 1-phosphate + Hypoxanthine in the cytosol. Purine-nucleoside phosphorylase (Deoxyinosine), no gene assigned.
- DUTP + Uridine => DUDP + UMP + H+ in the cytosol. DUTP uridine 5'-phosphotransferase, encoded by BCBOFKEN_02004.
- ATP + L-Glutamate + TRNA (Glu) => AMP + L-Glutamyl-tRNA(Glu) + Diphosphate in the cytosol. Glutamyl-tRNA synthetase, encoded by BCBOFKEN_05351.
- 5-Methylcytosine + H2O + H+ => Ammonium + Thymine in the cytosol. 5-Methylcytosine aminohydrolase (EC 3.5.4.1), encoded by BCBOFKEN_01396 or BCBOFKEN_04659 or BCBOFKEN_05930. Rhea 30759, 30760; KEGG R01411; MetaNetX MNXR101425.
- DITP(4-) + H2O => DIMP C10H12N4O7P + Diphosphate + H+ in the cytosol. Nucleoside triphosphate pyrophosphorylase (ditp), encoded by BCBOFKEN_04666.
- H2O + XTP => Diphosphate + Xanthosine 5'-phosphate + H+ in the cytosol. Nucleoside triphosphate pyrophosphorylase (xtp), encoded by BCBOFKEN_04666.
- DGTP + H2O => DGMP + Diphosphate + H+ in the cytosol. Nucleoside triphosphate pyrophosphorylase (dgtp), encoded by BCBOFKEN_04666.
- GTP + H2O => GMP + Diphosphate + H+ in the cytosol. Nucleoside triphosphate pyrophosphorylase (gtp), encoded by BCBOFKEN_04666.
- H2O + UTP => Diphosphate + UMP + H+ in the cytosol. Nucleoside triphosphate pyrophosphorylase (utp), encoded by BCBOFKEN_04666.
- H2O + ITP => IMP + Diphosphate + H+ in the cytosol. Nucleoside triphosphate pyrophosphorylase (itp), encoded by BCBOFKEN_04666.
- Cytidine + Phosphate <=> Cytosine + Alpha-D-Ribose 1-phosphate in the cytosol. Pyrimidine-nucleoside phosphorylase (cytosine), encoded by BCBOFKEN_00288.
- Phosphate + Uridine => Alpha-D-Ribose 1-phosphate + Uracil in the cytosol. Pyrimidine-nucleoside phosphorylase (uracil), encoded by BCBOFKEN_00288.
- Cytidine + UTP => CMP + UDP + H+ in the cytosol. UTP cytidine 5'-phosphotransferase, encoded by BCBOFKEN_02004.
- DCTP + Uridine => DCDP + UMP + H+ in the cytosol. DCTP uridine 5'-phosphotransferase, encoded by BCBOFKEN_02004.
- Uridine + UTP => UDP + UMP + H+ in the cytosol. UTP uridine 5'-phosphotransferase, encoded by BCBOFKEN_02004.
- ATP + Uridine => ADP + UMP + H+ in the cytosol. Uridine kinase (ATP:Uridine), encoded by BCBOFKEN_02004.
- GTP + Uridine => GDP + UMP + H+ in the cytosol. Uridine kinase (GTP:Uridine), encoded by BCBOFKEN_02004.
- ITP + Uridine => IDP + UMP + H+ in the cytosol. Uridine kinase (ITP:Uridine), encoded by BCBOFKEN_02004.